One subsystem of 1167 (emmaatlls/git_repository_emma), a genome-scale metabolic model of an organism or community that the file does not name: 3 reactions and 4 genes.
The model file names no subsystems; reactions are grouped by the subsystem or pathway that their identifiers have in BiGG, VMH, KEGG or MetaCyc, so a group may be only a fragment of its pathway.

reaction | equation | compartment | EC | gene rule | PMID
Acid phosphatase (FMN) | FMN C17H19N4O9P + H2O => Phosphate + Riboflavin C17H20N4O6 | cytosol | 3.1.3.102, 3.1.3.2 | BDLOJB_01389 or BDLOJB_02925 | -
GTP cyclohydrolase II | GTP + 3 H2O => 2 5 Diamino 6 hydroxy 4 5 phosphoribosylamino pyrimidine + Formate + 2 H+ + Diphosphate | cytosol | - | BDLOJB_03793 | -
Diaminohydroxyphosphoribosylaminopyrimidine deaminase | 2 5 Diamino 6 hydroxy 4 5 phosphoribosylamino pyrimidine + H2O + H+ => 5-Amino-6-(5'-phosphoribosylamino)uracil + Ammonium | cytosol | - | BDLOJB_01384 | -

Genes: BDLOJB_01389, BDLOJB_02925, BDLOJB_01384, BDLOJB_03793

Subsystem: Riboflavin metabolism